Omega-3 fatty acid metabolism in Homo sapiens
Subsystem of blankName (saracardoso/Metabolic_Models), a genome-scale metabolic model of Homo sapiens. It holds 75 reactions and 53 genes.

reaction | equation | compartment | EC | gene rule | PMID
MAR02472 | H+ + linolenoyl-CoA + NADPH + O2 → (6Z,9Z,12Z,15Z)-octadecatetraenoyl-CoA + 2 H2O + NADP+ | cytosol | 1.14.19.- | FADS2 or FADS1 or FADS3 | - Closed in the default model.
MAR02475 | (6Z,9Z,12Z,15Z)-octadecatetraenoyl-CoA + H+ + malonyl-CoA → 3-keto-eicosa-8,11,14,17-all-cis-tetraenoyl-CoA + CO2 + CoA | cytosol | 2.3.1.199 | ELOVL5 or ELOVL1 or ELOVL4 or ELOVL3 or ELOVL7 or ELOVL6 or ELOVL2 | 10970790, 10970790
MAR02478 | 3-keto-eicosa-8,11,14,17-all-cis-tetraenoyl-CoA + H+ + NADPH → 3(S)-hydroxy-all-cis-8,11,14,17-eicosatetraenoyl-CoA + NADP+ | cytosol | 1.1.1.330 | HSD17B12 | 10970790, 10970790
MAR02480 | 3(S)-hydroxy-all-cis-8,11,14,17-eicosatetraenoyl-CoA → eicosa-(2E,8Z,11Z,14Z,17Z)-pentaenoyl-CoA + H2O | cytosol | 4.2.1.134 | HACD3 or HIGD2A or HACD1 or HACD4 or HACD2 | 10970790, 10970790
MAR02482 | eicosa-(2E,8Z,11Z,14Z,17Z)-pentaenoyl-CoA + H+ + NADPH → (8Z,11Z,14Z,17Z)-eicosatetraenoyl-CoA + NADP+ | cytosol | 1.3.1.93 | TECR or TECRL | 10970790, 10970790
MAR02484 | (8Z,11Z,14Z,17Z)-eicosatetraenoyl-CoA + H+ + NADPH + O2 → (5Z,8Z,11Z,14Z,17Z)-eicosapentaenoyl-CoA + 2 H2O + NADP+ | cytosol | 1.14.19.- | FADS2 or FADS1 or FADS3 | - Closed in the default model.
MAR02486 | (5Z,8Z,11Z,14Z,17Z)-eicosapentaenoyl-CoA + H+ + malonyl-CoA → 3-oxo-docosa-7,10,13,16,19-all-cis-pentaenoyl-CoA + CO2 + CoA | cytosol | 2.3.1.199 | ELOVL5 or ELOVL1 or ELOVL4 or ELOVL3 or ELOVL7 or ELOVL6 or ELOVL2 | 10970790, 10970790
MAR02489 | 3-oxo-docosa-7,10,13,16,19-all-cis-pentaenoyl-CoA + H+ + NADPH → 3(S)-hydroxy-docosa-7,10,13,16,19-all-cis-pentaenoyl-CoA + NADP+ | cytosol | 1.1.1.330 | HSD17B12 | 10970790, 10970790
MAR02491 | 3(S)-hydroxy-docosa-7,10,13,16,19-all-cis-pentaenoyl-CoA → 2-trans-7,10,13,16,19-all-cis-docosahexaenoyl-CoA + H2O | cytosol | 4.2.1.134 | HACD3 or HIGD2A or HACD1 or HACD4 or HACD2 | 10970790, 10970790
MAR02493 | 2-trans-7,10,13,16,19-all-cis-docosahexaenoyl-CoA + H+ + NADPH → (7Z,10Z,13Z,16Z,19Z)-docosapentaenoyl-CoA + NADP+ | cytosol | 1.3.1.93 | TECR or TECRL | 10970790, 10970790
MAR02495 | (7Z,10Z,13Z,16Z,19Z)-docosapentaenoyl-CoA + H+ + NADPH + O2 → (4Z,7Z,10Z,13Z,16Z,19Z)-docosahexaenoyl-CoA + 2 H2O + NADP+ | cytosol | - | - | - Closed in the default model.
MAR02497 | (7Z,10Z,13Z,16Z,19Z)-docosapentaenoyl-CoA + H+ + malonyl-CoA → 3-oxo-tetracosa-9,12,15,18,21-all-cis-pentaenoyl-CoA + CO2 + CoA | cytosol | 2.3.1.199 | ELOVL5 or ELOVL1 or ELOVL4 or ELOVL3 or ELOVL7 or ELOVL6 or ELOVL2 | 10970790, 10970790 Closed in the default model.
MAR02499 | 3-oxo-tetracosa-9,12,15,18,21-all-cis-pentaenoyl-CoA + H+ + NADPH → 3(S)-hydroxy-tetracosa-9,12,15,18,21-all-cis-pentaenoyl-CoA + NADP+ | cytosol | 1.1.1.330 | HSD17B12 | 10970790, 10970790
MAR02501 | 3(S)-hydroxy-tetracosa-9,12,15,18,21-all-cis-pentaenoyl-CoA → 2-trans-9,12,15,18,21-all-cis-tetracosahexaenoyl-CoA + H2O | cytosol | 4.2.1.134 | HACD3 or HIGD2A or HACD1 or HACD4 or HACD2 | 10970790, 10970790
MAR02503 | 2-trans-9,12,15,18,21-all-cis-tetracosahexaenoyl-CoA + H+ + NADPH → (9Z,12Z,15Z,18Z,21Z)-tetracosapentaenoyl-CoA + NADP+ | cytosol | 1.3.1.93 | TECR or TECRL | 10970790, 10970790
MAR02505 | (9Z,12Z,15Z,18Z,21Z)-tetracosapentaenoyl-CoA + H+ + NADH + O2 → (6Z,9Z,12Z,15Z,18Z,21Z)-tetracosahexaenoyl-CoA + 2 H2O + NAD+ | cytosol | 1.14.19.3 | FADS2 or FADS1 or FADS3 | - Closed in the default model.
MAR02515 | (8Z,11Z,14Z,17Z)-eicosatetraenoyl-CoA + H+ + malonyl-CoA → 3-oxo-docosa-10,13,16,19-all-cis-tetraenoyl-CoA + CO2 + CoA | cytosol | 2.3.1.199 | ELOVL5 or ELOVL1 or ELOVL4 or ELOVL3 or ELOVL7 or ELOVL6 or ELOVL2 | 10970790, 10970790
MAR02516 | 3-oxo-docosa-10,13,16,19-all-cis-tetraenoyl-CoA + H+ + NADPH → 3(S)-hydroxy-docosa-10,13,16,19-all-cis-tetraenoyl-CoA + NADP+ | cytosol | 1.1.1.330 | HSD17B12 | 10970790, 10970790
MAR02518 | 3(S)-hydroxy-docosa-10,13,16,19-all-cis-tetraenoyl-CoA → H2O + trans,cis,cis,cis,cis-2,10,13,16,19-docosapentaenoyl-CoA | cytosol | 4.2.1.134 | HACD3 or HIGD2A or HACD1 or HACD4 or HACD2 | 10970790, 10970790
MAR02520 | H+ + NADPH + trans,cis,cis,cis,cis-2,10,13,16,19-docosapentaenoyl-CoA → 10,13,16,19-docosatetraenoyl-CoA + NADP+ | cytosol | 1.3.1.93 | TECR or TECRL | 10970790, 10970790
MAR02522 | 10,13,16,19-docosatetraenoyl-CoA + H+ + malonyl-CoA → 3-oxo-tetracosa-12,15,18,21-all-cis-tetraenoyl-CoA + CO2 + CoA | cytosol | 2.3.1.199 | ELOVL5 or ELOVL1 or ELOVL4 or ELOVL3 or ELOVL7 or ELOVL6 or ELOVL2 | 10970790, 10970790
MAR02524 | 3-oxo-tetracosa-12,15,18,21-all-cis-tetraenoyl-CoA + H+ + NADPH → 3(S)-hydroxy-tetracosa-12,15,18,21-all-cis-tetraenoyl-CoA + NADP+ | cytosol | 1.1.1.330 | HSD17B12 | 10970790, 10970790
MAR02526 | 3(S)-hydroxy-tetracosa-12,15,18,21-all-cis-tetraenoyl-CoA → H2O + trans,cis,cis,cis,cis-2,12,15,18,21-tetracosapentaenoyl-CoA | cytosol | 4.2.1.134 | HACD3 or HIGD2A or HACD1 or HACD4 or HACD2 | 10970790, 10970790
MAR02528 | H+ + NADPH + trans,cis,cis,cis,cis-2,12,15,18,21-tetracosapentaenoyl-CoA → 12,15,18,21-tetracosatetraenoyl-CoA + NADP+ | cytosol | 1.3.1.93 | TECR or TECRL | 10970790, 10970790
MAR02510 | (6Z,9Z,12Z,15Z,18Z,21Z)-tetracosahexaenoyl-CoA + O2 → delta2-THA-CoA + H2O2 | peroxisome | 1.3.3.6 | ACOX3 or ACOX1 | 11734209, 11734209
MAR02511 | delta2-THA-CoA + H2O → 3-hydroxy-THA-CoA | peroxisome | 4.2.1.17 | HADHA and EHHADH and ECI1 and ECI2 | 11734209, 11734209
MAR02512 | 3-hydroxy-THA-CoA + NAD+ → 3-keto-THA-CoA + H+ + NADH | peroxisome | 1.1.1.35, 1.1.1.211 | ACAA1 and EHHADH and HSD17B4 | 11734209, 11734209
MAR02513 | 3-keto-THA-CoA + CoA → (4Z,7Z,10Z,13Z,16Z,19Z)-docosahexaenoyl-CoA + acetyl-CoA | peroxisome | 2.3.1.16 | ACAA1 and MYO5B | 11734209, 11734209
MAR02530 | H+ + linolenoyl-CoA + malonyl-CoA → 3-oxoeicosa-cis,cis,cis-11,14,17-trienoyl-CoA + CO2 + CoA | cytosol | 2.3.1.199 | ELOVL5 or ELOVL1 or ELOVL4 or ELOVL3 or ELOVL7 or ELOVL6 or ELOVL2 | 10970790, 10970790
MAR02533 | 3-oxoeicosa-cis,cis,cis-11,14,17-trienoyl-CoA + H+ + NADPH → (3S)-hydroxy-eicosa-cis,cis,cis-11,14,17-trienoyl-CoA + NADP+ | cytosol | 1.1.1.330 | HSD17B12 | 10970790, 10970790
MAR02535 | (3S)-hydroxy-eicosa-cis,cis,cis-11,14,17-trienoyl-CoA → H2O + trans,cis,cis,cis-2,11,14,17-eicosatetraenoyl-CoA | cytosol | 4.2.1.134 | HACD3 or HIGD2A or HACD1 or HACD4 or HACD2 | 10970790, 10970790
MAR02537 | H+ + NADPH + trans,cis,cis,cis-2,11,14,17-eicosatetraenoyl-CoA → (11Z,14Z,17Z)-eicosatrienoyl-CoA + NADP+ | cytosol | 1.3.1.93 | TECR or TECRL | 10970790, 10970790
MAR02540 | (11Z,14Z,17Z)-eicosatrienoyl-CoA + H+ + malonyl-CoA → 3-oxo-docosa-13,16,19-all-cis-trienoyl-CoA + CO2 + CoA | cytosol | 2.3.1.199 | ELOVL5 or ELOVL1 or ELOVL4 or ELOVL3 or ELOVL7 or ELOVL6 or ELOVL2 | 10970790, 10970790
MAR02541 | 3-oxo-docosa-13,16,19-all-cis-trienoyl-CoA + H+ + NADPH → 3(S)-hydroxy-docosa-13,16,19-all-cis-trienoyl-CoA + NADP+ | cytosol | 1.1.1.330 | HSD17B12 | 10970790, 10970790
MAR02542 | 3(S)-hydroxy-docosa-13,16,19-all-cis-trienoyl-CoA → H2O + trans,cis,cis,cis-2,13,16,19-docosatetraenoyl-CoA | cytosol | 4.2.1.134 | HACD3 or HIGD2A or HACD1 or HACD4 or HACD2 | 10970790, 10970790
MAR02543 | H+ + NADPH + trans,cis,cis,cis-2,13,16,19-docosatetraenoyl-CoA → 13,16,19-docosatrienoyl-CoA + NADP+ | cytosol | 1.3.1.93 | TECR or TECRL | 10970790, 10970790
MAR02544 | EPA + O2 → 5(S)-HpEPE | cytosol | 1.13.11.34 | ALOX5 | 10617998
MAR02545 | 5(S)-HEPE + H2O ⇌ 5(S)-HpEPE + 2 H+ | cytosol | - | - | 6330066
MAR02549 | 5(S)-HpEPE ⇌ H2O + leukotriene A5 | cytosol | - | - | 8847485
MAR02550 | H2O + leukotriene A5 → 5,12-dihydroxy-(6E)-LTB5 | cytosol | - | - | 8847485
MAR02551 | H2O + leukotriene A5 ⇌ leukotriene B5 | cytosol | 3.3.2.6 | LTA4H | 6330066, 6096400
MAR02553 | H+ + leukotriene B5 + NADPH + O2 → 20-hydroxy-LTB5 + H2O + NADP+ | cytosol | 1.14.13.30 | CYP4F11 or CYP4F22 or CYP4F2 or CYP4F8 or CYP4F3 | 8847485
MAR02552 | GSH + leukotriene A5 ⇌ leukotriene C5 | cytosol | 4.4.1.20 | LTC4S | 6096400, 6330066
MAR02556 | H2O + leukotriene C5 ⇌ glutamate + leukotriene D5 | cytosol | 2.3.2.2 | GGT5 or GGT1 or GGTLC2 or GGT7 or GGT2P or GGT6 or GGTLC3 | 6096400, 6330066
MAR02546 | 5(S)-HEPE + NADP+ ⇌ 5-oxo-EPE + H+ + NADPH | cytosol | 1.1.1.184 | DHRS4 or CBR1 or CBR3 | 8847485
MAR02548 | 5(S)-HEPE + NADP+ ⇌ 5-oxo-EPE + H+ + NADPH | peroxisome | 1.1.1.184 | DHRS4 or CBR1 or CBR3 | 8847485
MAR02555 | H+ + leukotriene B5 + NADPH + O2 → 20-hydroxy-LTB5 + H2O + NADP+ | endoplasmic reticulum | 1.14.13.30 | CYP4F11 or CYP4F22 or CYP4F2 or CYP4F8 or CYP4F3 | 8847485
MAR02557 | EPA + O2 → 15(R)-HpEPE | cytosol | 1.14.99.1 | PTGS2 or PTGS1 | 11034610
MAR02558 | 15(R)-HpEPE → 15(S)-HpEPE | cytosol | - | - | - Closed in the default model.
MAR02560 | 15(R)-HEPE + H2O ⇌ 15(R)-HpEPE + 2 H+ | cytosol | - | - | -
MAR02559 | 15(S)-HEPE + H2O → 15(S)-HpEPE + 2 H+ | cytosol | - | - | 11034610 Closed in the default model.
MAR02561 | 15(R)-HEPE + O2 → 5(S),6(S)-epoxy-15(R)-HEPE + H2O | cytosol | 1.13.11.34 | ALOX5 | -
MAR02562 | 5(S),6(S)-epoxy-15(R)-HEPE + H2O → 15-epi-lipoxin B5 | cytosol | 3.3.2.9, 3.3.2.10 | EPHX2 or EPHX1 | 11034610
MAR02563 | 5(S),6(S)-epoxy-15(R)-HEPE + H2O → 15-epi-lipoxin A5 | cytosol | 3.3.2.9, 3.3.2.10 | EPHX2 or EPHX1 | 11034610
MAR02565 | EPA + O2 → 5(S)-HpEPE | nucleus | 1.13.11.34 | ALOX5 | 10617998
MAR02566 | EPA + O2 → 15(R)-HpEPE | nucleus | 1.14.99.1 | PTGS2 or PTGS1 | 11034610
MAR02567 | 15(R)-HEPE + H2O ⇌ 15(R)-HpEPE + 2 H+ | nucleus | - | - | -
MAR02568 | 15(R)-HEPE + O2 → 5(S),6(S)-epoxy-15(R)-HEPE + H2O | nucleus | 1.13.11.34 | ALOX5 | 11034610
MAR02570 | EPA + O2 → 15(R)-HpEPE | endoplasmic reticulum | 1.14.99.1 | PTGS2 or PTGS1 | 11034610
MAR02571 | 15(R)-HEPE + H2O ⇌ 15(R)-HpEPE + 2 H+ | endoplasmic reticulum | - | - | -
MAR02572 | 15(R)-HEPE + O2 → 5(S),6(S)-epoxy-15(R)-HEPE + H2O | endoplasmic reticulum | 1.13.11.34 | ALOX5 | 11034610
MAR02573 | 5(S),6(S)-epoxy-15(R)-HEPE + H2O → 15-epi-lipoxin A5 | endoplasmic reticulum | 3.3.2.9, 3.3.2.10 | EPHX2 or EPHX1 | 11034610
MAR02574 | 5(S),6(S)-epoxy-15(R)-HEPE + H2O → 15-epi-lipoxin B5 | endoplasmic reticulum | 3.3.2.9, 3.3.2.10 | EPHX2 or EPHX1 | 11034610
MAR02576 | EPA + O2 → 15(R)-HpEPE | peroxisome | 1.14.99.1 | PTGS2 or PTGS1 | 11034610
MAR02577 | 15(R)-HEPE + H2O ⇌ 15(R)-HpEPE + 2 H+ | peroxisome | - | - | -
MAR02578 | 15(R)-HEPE + O2 → 5(S),6(S)-epoxy-15(R)-HEPE + H2O | peroxisome | 1.13.11.34 | ALOX5 | -
MAR02579 | 5(S),6(S)-epoxy-15(R)-HEPE + H2O → 15-epi-lipoxin A5 | peroxisome | 3.3.2.9, 3.3.2.10 | EPHX2 or EPHX1 | 11034610
MAR02580 | 5(S),6(S)-epoxy-15(R)-HEPE + H2O → 15-epi-lipoxin B5 | peroxisome | 3.3.2.9, 3.3.2.10 | EPHX2 or EPHX1 | 11034610
MAR02581 | EPA + H+ + NADPH + 2 O2 → H2O + NADP+ + PGH3 | cytosol | 1.14.99.1 | PTGS2 or PTGS1 or TBCB | - Closed in the default model.
MAR02583 | PGH3 → prostaglandin E3 | cytosol | 5.3.99.3 | PTGES3 or PTGES2 or PTGES | 12234478 Closed in the default model.
MAR02582 | EPA + H+ + NADPH + 2 O2 → H2O + NADP+ + PGH3 | nucleus | 1.14.99.1 | PTGS2 or PTGS1 or TBCB | - Closed in the default model.
MAR02584 | PGH3 → prostaglandin E3 | nucleus | 5.3.99.3 | PTGES3 or PTGES2 or PTGES | 12234478 Closed in the default model.
MAR02586 | (18R)-HEPE + O2 → 5,6-epoxy,(18R)-HEPE + H2O | cytosol | 1.13.11.34 | ALOX5 | -
MAR02587 | 5,12,18R-TriHEPE ⇌ 5,6-epoxy,(18R)-HEPE + H2O | cytosol | - | - | 11034610
MAR02588 | (18R)-hydroxy-(5Z,8Z,11Z,14Z,16E)-eicosapentaenoic acid + O2 ⇌ 5,6-epoxy,(18R)-HEPE + H2O | cytosol | 1.13.11.34 | ALOX5 | 11034610

Genes: FADS2, FADS1, FADS3, ELOVL5, ELOVL1, ELOVL4, ELOVL3, ELOVL7, ELOVL6, ELOVL2, HSD17B12, HACD3, HIGD2A, HACD1, HACD4, HACD2, TECR, TECRL, ACOX3, ACOX1, HADHA, EHHADH, ECI1, ECI2, ACAA1, HSD17B4, MYO5B, ALOX5, DHRS4, CBR1, CBR3, LTA4H, LTC4S, CYP4F11, CYP4F22, CYP4F2, CYP4F8, CYP4F3, GGT5, GGT1, GGTLC2, GGT7, GGT2P, GGT6, GGTLC3, PTGS2, PTGS1, EPHX2, EPHX1, TBCB, PTGES3, PTGES2, PTGES